Cardiolipin Biosynthesis CL(i-12:0/i-21:0/i-19:0/i-12:0) (SMP0054211, PW055119)

Organism: Homo sapiens
Category: Disease

Summary
Cardiolipin (CL) is an important component of the inner mitochondrial membrane where it constitutes about 20% of the total lipid composition. It is essential for the optimal function of numerous enzymes that are involved in mitochondrial energy metabolism. (Wikipedia) Cardiolipin biosynthesis occurs mainly in the mitochondria, but there also exists an alternative synthesis route for CDP-diacylglycerol that takes place in the endoplasmic reticulum. This second route may supplement this pathway. All membrane-localized enzymes are coloured dark green in the image. First, dihydroxyacetone phosphate (or glycerone phosphate) from glycolysis is used by the cytosolic enzyme glycerol-3-phosphate dehydrogenase [NAD(+)] to synthesize sn-glycerol 3-phosphate. Second, the mitochondrial outer membrane enzyme glycerol-3-phosphate acyltransferase esterifies an acyl-group to the sn-1 position of sn-glycerol 3-phosphate to form 1-acyl-sn-glycerol 3-phosphate (lysophosphatidic acid or LPA). Third, the enzyme 1-acyl-sn-glycerol-3-phosphate acyltransferase converts LPA into phosphatidic acid (PA or 1,2-diacyl-sn-glycerol 3-phosphate) by esterifying an acyl-group to the sn-2 position of the glycerol backbone. PA is then transferred to the inner mitochondrial membrane to continue cardiolipin synthesis. Fourth, magnesium-dependent phosphatidate cytidylyltransferase catalyzes the conversion of PA into CDP-diacylglycerol. Fifth, CDP-diacylglycerol--glycerol-3-phosphate 3-phosphatidyltransferase synthesizes phosphatidylglycerophosphate (PGP). Sixth, phosphatidylglycerophosphatase and protein-tyrosine phosphatase dephosphorylates PGP to form phosphatidylglycerol (PG). Last, cardiolipin synthase catalyzes the synthesis of cardiolipin by transferring a phosphatidyl group from a second CDP-diacylglycerol to PG. It requires a divalent metal cation cofactor. Newly synthesized cardiolipins undergo remodeling, a process carried out by the enzyme tafazzin. A mutated tafazzin gene disrupts this post-synthetic remodeling and causes Barth syndrome (BTHS), an X-linked human disease (PMID: 16973164). BTHS patients seem to lack acyl specificity and consequently, many potential cardiolipin species can exist (PMID: 16226238).

Reactions
1. NADH + Dihydroxyacetone phosphate + Hydrogen Ion => NAD + Glycerol 3-phosphate; enzyme: Glycerol-3-phosphate dehydrogenase [NAD(+)], cytoplasmic (GPD1)
2. Isododecanoyl-CoA + Glycerol 3-phosphate => Coenzyme A + LPA(i-12:0/0:0); enzyme: Glycerol-3-phosphate acyltransferase 1, mitochondrial (GPAM)
3. LPA(i-12:0/0:0) + Isoheneicosanoyl-CoA => Coenzyme A + PA(i-12:0/i-21:0); enzyme: 1-acyl-sn-glycerol-3-phosphate acyltransferase epsilon (AGPAT5)
4. Cytidine triphosphate + PA(i-12:0/i-21:0) => CDP-DG(i-12:0/i-21:0) + Pyrophosphate; enzyme: Phosphatidate cytidylyltransferase 2 (CDS2); EC 2.7.7.41
5. CDP-DG(i-12:0/i-21:0) + Glycerol 3-phosphate => Cytidine monophosphate + PGP(i-12:0/i-21:0); enzyme: CDP-diacylglycerol--glycerol-3-phosphate 3-phosphatidyltransferase, mitochondrial (PGS1); EC 2.7.8.5
6. Water + PGP(i-12:0/i-21:0) => Phosphate + PG(i-12:0/i-21:0); enzyme: Phosphatidylglycerophosphatase and protein-tyrosine phosphatase 1 (PTPMT1)
7. CDP-DG(i-19:0/i-12:0) + PG(i-12:0/i-21:0) => Cytidine monophosphate + CL(i-12:0/i-21:0/i-19:0/i-12:0); enzyme: Cardiolipin synthase (CRLS1)

Linked pathways
Glycolysis via Dihydroxyacetone phosphate

Proteins
Phosphatidate cytidylyltransferase 2 (CDS2, O95674); Cardiolipin synthase (CRLS1, Q9UJA2); CDP-diacylglycerol--glycerol-3-phosphate 3-phosphatidyltransferase, mitochondrial (PGS1, Q32NB8); Glycerol-3-phosphate acyltransferase 1, mitochondrial (GPAM, Q9HCL2); Glycerol-3-phosphate dehydrogenase [NAD(+)], cytoplasmic (GPD1, P21695); Phosphatidylglycerophosphatase and protein-tyrosine phosphatase 1 (PTPMT1, Q8WUK0); 1-acyl-sn-glycerol-3-phosphate acyltransferase epsilon (AGPAT5, Q9NUQ2)

Metabolites
CDP-DG(i-12:0/i-21:0); CDP-DG(i-19:0/i-12:0); CL(i-12:0/i-21:0/i-19:0/i-12:0); Coenzyme A; Cytidine monophosphate; Cytidine triphosphate; Dihydroxyacetone phosphate; Glycerol 3-phosphate; Hydrogen Ion; Isododecanoyl-CoA; Isoheneicosanoyl-CoA; LPA(i-12:0/0:0); NAD; NADH; PA(i-12:0/i-21:0); PG(i-12:0/i-21:0); PGP(i-12:0/i-21:0); Phosphate; Pyrophosphate; Water

References
PMID 16678169, PMID 21173190, PMID 22409430, PMID 18238778, PMID 16460752, PMID 24549054, PMID 7772607, PMID 14702039, PMID 17974005